A KEGG organism pathway
Organism: Dactylosporangium vinaceum NRRL B-16293 (Prokaryotes > Bacteria > Actinomycetota > Dactylosporangium) (part 1 of 2)
The steps and any description are KEGG's general ones. This genome's genes are matched to them by orthology.

## Reaction sequence 1
(1) L-Glutamate => L-Glutamyl-tRNA(Glu). tRNA(Glu) + L-Glutamate + ATP <=> L-Glutamyl-tRNA(Glu) + Diphosphate + AMP (R05578, EC 6.1.1.17). Catalysed by glutamyl-tRNA synthetase: Dmats_17465.
(2) L-Glutamyl-tRNA(Glu) => (S)-4-Amino-5-oxopentanoate. L-Glutamyl-tRNA(Glu) + NADPH + H+ <=> (S)-4-Amino-5-oxopentanoate + tRNA(Glu) + NADP+ (R04109, EC 1.2.1.70). Catalysed by glutamyl-tRNA reductase: Dmats_03455.
(3) (S)-4-Amino-5-oxopentanoate => 5-Aminolevulinate. 5-Aminolevulinate <=> (S)-4-Amino-5-oxopentanoate (R02272, EC 5.4.3.8). Catalysed by glutamate-1-semialdehyde 2,1-aminomutase: hemL (Dmats_00710), Dmats_34020, Dmats_38645.
(4) 5-Aminolevulinate => Porphobilinogen. 2 5-Aminolevulinate <=> Porphobilinogen + 2 H2O (R00036, EC 4.2.1.24). Catalysed by porphobilinogen synthase: hemB (Dmats_03470).
(5) Porphobilinogen => Hydroxymethylbilane. 4 Porphobilinogen + H2O <=> Hydroxymethylbilane + 4 Ammonia (R00084, EC 2.5.1.61). Catalysed by hydroxymethylbilane synthase: hemC (Dmats_03460).
(6) Hydroxymethylbilane => Uroporphyrinogen III. Hydroxymethylbilane <=> Uroporphyrinogen III + H2O (R03165, EC 4.2.1.75). Catalysed by uroporphyrinogen-III synthase: Dmats_44235; uroporphyrinogen III methyltransferase / synthase: Dmats_03465.
(7) Uroporphyrinogen III => Coproporphyrinogen III. Uroporphyrinogen III <=> Coproporphyrinogen III + 4 CO2 (R03197, EC 4.1.1.37). Catalysed by uroporphyrinogen decarboxylase: hemE (Dmats_08900).
(8) Coproporphyrinogen III => Protoporphyrinogen IX. Coproporphyrinogen III + 2 S-Adenosyl-L-methionine <=> Protoporphyrinogen IX + 2 CO2 + 2 L-Methionine + 2 5'-Deoxyadenosine (R06895, EC 1.3.98.3). Catalysed by oxygen-independent coproporphyrinogen III oxidase: Dmats_37220.
(9) Protoporphyrinogen IX => Protoporphyrin. Protoporphyrinogen IX + 3 Oxygen <=> Protoporphyrin + 3 Hydrogen peroxide (R03222, EC 1.3.3.4). Catalysed by protoporphyrinogen/coproporphyrinogen III oxidase: hemG (Dmats_08915).
(10) Protoporphyrin => Heme. Protoporphyrin + Fe2+ <=> Heme + 2 H+ (R00310, EC 4.98.1.1). Catalysed by protoporphyrin/coproporphyrin ferrochelatase: Dmats_10125.

## Reaction sequence 2
(1) L-Glutamyl-tRNA(Glu) => (S)-4-Amino-5-oxopentanoate. Reaction R04109 (Dmats_03455), as in step 2 of reaction sequence 1.
(2) (S)-4-Amino-5-oxopentanoate => 5-Aminolevulinate. Reaction R02272 (hemL, Dmats_34020, Dmats_38645), as in step 3 of reaction sequence 1.
(3) 5-Aminolevulinate => Porphobilinogen. Reaction R00036 (hemB), as in step 4 of reaction sequence 1.
(4) Porphobilinogen => Hydroxymethylbilane. Reaction R00084 (hemC), as in step 5 of reaction sequence 1.
(5) Hydroxymethylbilane => Uroporphyrinogen III. Reaction R03165 (Dmats_44235, Dmats_03465), as in step 6 of reaction sequence 1.
(6) Uroporphyrinogen III => Coproporphyrinogen III. Reaction R03197 (hemE), as in step 7 of reaction sequence 1.
(7) Coproporphyrinogen III => Coproporphyrin III. Coproporphyrinogen III + 3 Oxygen <=> Coproporphyrin III + 3 Hydrogen peroxide (R04178, EC 1.3.3.15). Catalysed by protoporphyrinogen/coproporphyrinogen III oxidase: hemG.
(8) Coproporphyrin III => Fe-coproporphyrin III. Fe-coproporphyrin III + 2 H+ <=> Coproporphyrin III + Fe2+ (R11329, EC 4.99.1.9). Catalysed by protoporphyrin/coproporphyrin ferrochelatase: Dmats_10125.
(9) Fe-coproporphyrin III => Heme. Fe-coproporphyrin III + 2 Hydrogen peroxide <=> Heme + 2 CO2 + 4 H2O (R11522, EC 1.3.98.5). Catalysed by hydrogen peroxide-dependent heme synthase: Dmats_08920.

## Reaction sequence 3
(1) L-Glutamyl-tRNA(Glu) => (S)-4-Amino-5-oxopentanoate. Reaction R04109 (Dmats_03455), as in step 2 of reaction sequence 1.
(2) (S)-4-Amino-5-oxopentanoate => 5-Aminolevulinate. Reaction R02272 (hemL, Dmats_34020, Dmats_38645), as in step 3 of reaction sequence 1.
(3) 5-Aminolevulinate => Porphobilinogen. Reaction R00036 (hemB), as in step 4 of reaction sequence 1.
(4) Porphobilinogen => Hydroxymethylbilane. Reaction R00084 (hemC), as in step 5 of reaction sequence 1.
(5) Hydroxymethylbilane => Uroporphyrinogen III. Reaction R03165 (Dmats_44235, Dmats_03465), as in step 6 of reaction sequence 1.
(6) Uroporphyrinogen III => Precorrin 2. 2 S-Adenosyl-L-methionine + Uroporphyrinogen III <=> 2 S-Adenosyl-L-homocysteine + Precorrin 2 (R03194, EC 2.1.1.107). Catalysed by uroporphyrin-III C-methyltransferase / precorrin-2 dehydrogenase / sirohydrochlorin ferrochelatase: cobA (Dmats_41040); uroporphyrinogen III methyltransferase / synthase: Dmats_03465.
(7) Precorrin 2 => Sirohydrochlorin. Precorrin 2 + NAD+ <=> Sirohydrochlorin + NADH + H+ (R03947, EC 1.3.1.76). Catalysed by uroporphyrin-III C-methyltransferase / precorrin-2 dehydrogenase / sirohydrochlorin ferrochelatase: cobA.
(8) Sirohydrochlorin => Siroheme. Siroheme + 2 H+ <=> Fe2+ + Sirohydrochlorin (R02864, EC 4.99.1.4). Catalysed by uroporphyrin-III C-methyltransferase / precorrin-2 dehydrogenase / sirohydrochlorin ferrochelatase: cobA.

## Reaction sequence 4
(1) Chorismate => 3-[(1-Carboxyvinyl)oxy]benzoate. Chorismate <=> 3-[(1-Carboxyvinyl)oxy]benzoate + H2O (R10666, EC 4.2.1.151). Catalysed by chorismate dehydratase: Dmats_00865, Dmats_26280.
(2) 3-[(1-Carboxyvinyl)oxy]benzoate => 6-Amino-6-deoxyfutalosine. S-Adenosyl-L-methionine + 3-[(1-Carboxyvinyl)oxy]benzoate + H2O <=> 6-Amino-6-deoxyfutalosine + L-Methionine + HCO3- (R10667, EC 2.5.1.120). Catalysed by aminodeoxyfutalosine synthase: mqnE (Dmats_00795), mqnE (Dmats_26190).
(3) 6-Amino-6-deoxyfutalosine => Futalosine. 6-Amino-6-deoxyfutalosine + H2O <=> Futalosine + Ammonia (R10695, EC 3.5.4.40). Catalysed by aminodeoxyfutalosine deaminase: Dmats_31150.
(4) Futalosine => Dehypoxanthine futalosine. Futalosine + H2O <=> Dehypoxanthine futalosine + Hypoxanthine (R08587, EC 3.2.2.26). Catalysed by futalosine hydrolase: Dmats_26155, Dmats_45230.
(5) Dehypoxanthine futalosine => Cyclic dehypoxanthine futalosine. Dehypoxanthine futalosine + S-Adenosyl-L-methionine <=> Cyclic dehypoxanthine futalosine + 5'-Deoxyadenosine + L-Methionine (R08588, EC 1.21.98.1). Catalysed by cyclic dehypoxanthinyl futalosine synthase: mqnC (Dmats_00915), mqnC (Dmats_26285).
(6) Cyclic dehypoxanthine futalosine => 1,4-Dihydroxy-6-naphthoate. Cyclic dehypoxanthine futalosine <=> 1,4-Dihydroxy-6-naphthoate + Glycerone (R08589, EC 4.1.99.29). Catalysed by 5,8-dihydroxy-2-naphthoate synthase: Dmats_26200, Dmats_45225.

## Reaction sequence 5
(1) UMP <=> UDP. ATP + UMP <=> ADP + UDP (R00158, EC 2.7.4.22). Catalysed by uridylate kinase: Dmats_07935.
(2) UDP <=> UTP. ATP + UDP <=> ADP + UTP (R00156, EC 2.7.4.6). Catalysed by nucleoside-diphosphate kinase: Dmats_44630.
(3) UTP => CTP. ATP + UTP + Ammonia <=> ADP + Orthophosphate + CTP (R00571, EC 6.3.4.2). Catalysed by CTP synthase: Dmats_36220. Alternatively: ATP + UTP + L-Glutamine + H2O <=> ADP + Orthophosphate + CTP + L-Glutamate (R00573, EC 6.3.4.2). Catalysed by CTP synthase: Dmats_36220.
(4) CTP <=> CDP. ATP + CDP <=> ADP + CTP (R00570, EC 2.7.4.6). Catalysed by nucleoside-diphosphate kinase: Dmats_44630.

## Reaction sequence 6
(1) L-Aspartate => Iminoaspartate. L-Aspartate + Oxygen <=> Iminoaspartate + Hydrogen peroxide (R00481, EC 1.4.3.16). Catalysed by L-aspartate oxidase: Dmats_01210.
(2) Iminoaspartate => Quinolinate. Quinolinate + 2 H2O + Orthophosphate <=> Iminoaspartate + Glycerone phosphate (R04292, EC 2.5.1.72). Catalysed by quinolinate synthase: nadA (Dmats_39420).
(3) Quinolinate => Nicotinate D-ribonucleotide. Nicotinate D-ribonucleotide + Diphosphate + CO2 <=> Quinolinate + 5-Phospho-alpha-D-ribose 1-diphosphate (R03348, EC 2.4.2.19). Catalysed by nicotinate-nucleotide pyrophosphorylase (carboxylating): nadC (Dmats_01215).
(4) Nicotinate D-ribonucleotide => Deamino-NAD+. ATP + Nicotinate D-ribonucleotide <=> Diphosphate + Deamino-NAD+ (R03005, EC 2.7.7.18). Catalysed by nicotinate-nucleotide adenylyltransferase: nadD (Dmats_42190).
(5) Deamino-NAD+ => NAD+. ATP + Deamino-NAD+ + L-Glutamine + H2O <=> AMP + Diphosphate + NAD+ + L-Glutamate (R00257, EC 6.3.5.1). Catalysed by NAD+ synthase (glutamine-hydrolysing): Dmats_38210.

## Reaction sequence 7
(1) L-Valine <=> 3-Methyl-2-oxobutanoic acid. L-Valine + 2-Oxoglutarate <=> 3-Methyl-2-oxobutanoic acid + L-Glutamate (R01214, EC 2.6.1.42). Catalysed by branched-chain amino acid aminotransferase: Dmats_07450, Dmats_40780, Dmats_45085.
(2) 3-Methyl-2-oxobutanoic acid => 2-Dehydropantoate. 5,10-Methylenetetrahydrofolate + 3-Methyl-2-oxobutanoic acid + H2O <=> Tetrahydrofolate + 2-Dehydropantoate (R01226, EC 2.1.2.11). Catalysed by 3-methyl-2-oxobutanoate hydroxymethyltransferase: panB (Dmats_39535).
(3) 2-Dehydropantoate => (R)-Pantoate. (R)-Pantoate + NADP+ <=> 2-Dehydropantoate + NADPH + H+ (R02472, EC 1.1.1.169). Catalysed by 2-dehydropantoate 2-reductase: Dmats_31795.
(4) New starting compound: L-Aspartate => beta-Alanine. L-Aspartate <=> beta-Alanine + CO2 (R00489, EC 4.1.1.11). Catalysed by aspartate 1-decarboxylase: Dmats_01195.
(5) (R)-Pantoate + beta-Alanine => Pantothenate. ATP + (R)-Pantoate + beta-Alanine <=> AMP + Diphosphate + Pantothenate (R02473, EC 6.3.2.1). Catalysed by pantoate--beta-alanine ligase: panC (Dmats_01190).

## Reaction sequence 8
(1) Pantothenate => D-4'-Phosphopantothenate. ATP + Pantothenate <=> ADP + D-4'-Phosphopantothenate (R03018, EC 2.7.1.33). Catalysed by type III pantothenate kinase: Dmats_01225.
(2) D-4'-Phosphopantothenate => (R)-4'-Phosphopantothenoyl-L-cysteine. CTP + D-4'-Phosphopantothenate + L-Cysteine <=> CMP + Diphosphate + (R)-4'-Phosphopantothenoyl-L-cysteine (R04231, EC 6.3.2.5). Catalysed by phosphopantothenoylcysteine decarboxylase / phosphopantothenate---cysteine ligase: coaBC (Dmats_36740).
(3) (R)-4'-Phosphopantothenoyl-L-cysteine => Pantetheine 4'-phosphate. (R)-4'-Phosphopantothenoyl-L-cysteine <=> Pantetheine 4'-phosphate + CO2 (R03269, EC 4.1.1.36). Catalysed by phosphopantothenoylcysteine decarboxylase / phosphopantothenate---cysteine ligase: coaBC.
(4) Pantetheine 4'-phosphate => Dephospho-CoA. ATP + Pantetheine 4'-phosphate <=> Diphosphate + Dephospho-CoA (R03035, EC 2.7.7.3). Catalysed by pantetheine-phosphate adenylyltransferase: coaD (Dmats_07685).
(5) Dephospho-CoA => CoA. ATP + Dephospho-CoA <=> ADP + CoA (R00130, EC 2.7.1.24). Catalysed by dephospho-CoA kinase: Dmats_37265.

## Reaction sequence 9
(1) Pimeloyl-[acyl-carrier protein] => 8-Amino-7-oxononanoate. Pimeloyl-[acyl-carrier protein] + L-Alanine <=> 8-Amino-7-oxononanoate + Acyl-carrier protein + CO2 (R10124, EC 2.3.1.47). Catalysed by 8-amino-7-oxononanoate synthase: Dmats_38440.
(2) New starting compound: Pimeloyl-CoA => 8-Amino-7-oxononanoate. Pimeloyl-CoA + L-Alanine <=> 8-Amino-7-oxononanoate + CoA + CO2 (R03210, EC 2.3.1.47). Catalysed by 8-amino-7-oxononanoate synthase: Dmats_38440.
(3) 8-Amino-7-oxononanoate => 7,8-Diaminononanoate. S-Adenosyl-L-methionine + 8-Amino-7-oxononanoate <=> S-Adenosyl-4-methylthio-2-oxobutanoate + 7,8-Diaminononanoate (R03231, EC 2.6.1.62). Catalysed by adenosylmethionine---8-amino-7-oxononanoate aminotransferase: Dmats_46895.
(4) 7,8-Diaminononanoate => Dethiobiotin. ATP + 7,8-Diaminononanoate + CO2 <=> ADP + Orthophosphate + Dethiobiotin (R03182, EC 6.3.3.3). Catalysed by dethiobiotin synthetase: bioD (Dmats_38435).
(5) Dethiobiotin => Biotin. Dethiobiotin + Sulfur donor + 2 S-Adenosyl-L-methionine + 2 e- + 2 H+ <=> Biotin + 2 L-Methionine + 2 5'-Deoxyadenosine (R01078, EC 2.8.1.6). Catalysed by biotin synthase: bioB (Dmats_38445).

## Reaction sequence 10
(1) IMP => N6-(1,2-Dicarboxyethyl)-AMP. GTP + IMP + L-Aspartate <=> GDP + Orthophosphate + N6-(1,2-Dicarboxyethyl)-AMP (R01135, EC 6.3.4.4). Catalysed by adenylosuccinate synthase: Dmats_12710, Dmats_47795.
(2) N6-(1,2-Dicarboxyethyl)-AMP => AMP. N6-(1,2-Dicarboxyethyl)-AMP <=> Fumarate + AMP (R01083, EC 4.3.2.2). Catalysed by adenylosuccinate lyase: Dmats_46710.
(3) AMP => ADP. ATP + AMP <=> 2 ADP (R00127, EC 2.7.4.3). Catalysed by adenylate kinase: Dmats_22600, Dmats_23470, Dmats_44325.
(4) ADP => ATP. ATP + NDP <=> ADP + Nucleoside triphosphate (R00331, EC 2.7.4.6). Catalysed by nucleoside-diphosphate kinase: Dmats_44630.

## Reaction sequence 11
(1) Octanoyl-[acp] => [Lipoyl-carrier protein E2]-N6-octanoyl-L-lysine. Octanoyl-[acp] + Lipoyl-carrier protein E2 <=> [Lipoyl-carrier protein E2]-N6-octanoyl-L-lysine + Acyl-carrier protein (R12427, EC 2.3.1.181). Catalysed by lipoyl(octanoyl) transferase: lipB (Dmats_27885), lipB (Dmats_39500).
(2) [Lipoyl-carrier protein E2]-N6-octanoyl-L-lysine => Enzyme N6-(dihydrolipoyl)lysine. [Lipoyl-carrier protein E2]-N6-octanoyl-L-lysine + [Fe-S] cluster scaffold protein carrying a [4Fe-4S]2+ cluster + 2 S-Adenosyl-L-methionine + 2 Reduced [2Fe-2S] ferredoxin + 8 H+ <=> Enzyme N6-(dihydrolipoyl)lysine + [Fe-S] cluster scaffold protein + 2 Hydrogen sulfide + 4 Fe2+ + 2 L-Methionine + 2 5'-Deoxyadenosine + 2 Oxidized [2Fe-2S] ferredoxin (R12423, EC 2.8.1.8). Catalysed by lipoyl synthase: lipA (Dmats_39515).
(3) From the substrate of step 1: Octanoyl-[acp] => [Glycine cleavage system H]-N6-octanoyl-L-lysine. Octanoyl-[acp] + Glycine cleavage system H <=> [Glycine cleavage system H]-N6-octanoyl-L-lysine + Acyl-carrier protein (R12428, EC 2.3.1.181). Catalysed by lipoyl(octanoyl) transferase: lipB.
(4) [Glycine cleavage system H]-N6-octanoyl-L-lysine => Dihydrolipoylprotein. [Glycine cleavage system H]-N6-octanoyl-L-lysine + [Fe-S] cluster scaffold protein carrying a [4Fe-4S]2+ cluster + 2 S-Adenosyl-L-methionine + 2 Reduced [2Fe-2S] ferredoxin + 8 H+ <=> Dihydrolipoylprotein + [Fe-S] cluster scaffold protein + 2 Hydrogen sulfide + 4 Fe2+ + 2 L-Methionine + 2 5'-Deoxyadenosine + 2 Oxidized [2Fe-2S] ferredoxin (R12424, EC 2.8.1.8). Catalysed by lipoyl synthase: lipA.

## Reaction sequence 12
(1) Uroporphyrinogen III => Precorrin 2. Reaction R03194 (cobA, Dmats_03465), as in step 6 of reaction sequence 3.
(2) Precorrin 2 => Precorrin 3A. S-Adenosyl-L-methionine + Precorrin 2 <=> S-Adenosyl-L-homocysteine + Precorrin 3A + H+ (R03948, EC 2.1.1.130). Catalysed by precorrin-2 C20-methyltransferase / precorrin-3B C17-methyltransferase: Dmats_13040.
(3) Precorrin 3A => Precorrin 3B. Precorrin 3A + Oxygen + NADH + H+ <=> Precorrin 3B + NAD+ + H2O (R05217, EC 1.14.13.83). Catalysed by precorrin-3B synthase: Dmats_13050.
(4) Precorrin 3B => Precorrin 4. S-Adenosyl-L-methionine + Precorrin 3B <=> S-Adenosyl-L-homocysteine + Precorrin 4 (R05180, EC 2.1.1.131). Catalysed by precorrin-2 C20-methyltransferase / precorrin-3B C17-methyltransferase: Dmats_13040.
(5) Precorrin 4 => Precorrin 5. S-Adenosyl-L-methionine + Precorrin 4 <=> S-Adenosyl-L-homocysteine + Precorrin 5 (R05181, EC 2.1.1.133). Catalysed by precorrin-4/cobalt-precorrin-4 C11-methyltransferase: cobM (Dmats_12950).
(6) Precorrin 5 => Precorrin 6X. Precorrin 6X + Acetate + S-Adenosyl-L-homocysteine <=> Precorrin 5 + S-Adenosyl-L-methionine + H2O (R05219, EC 2.1.1.152). Catalysed by precorrin-6A synthase: cobF (Dmats_40715).
(7) Precorrin 6X => Precorrin 6Y. Precorrin 6Y + NADP+ <=> Precorrin 6X + NADPH + H+ (R05150, EC 1.3.1.54). Catalysed by precorrin-6A/cobalt-precorrin-6A reductase: Dmats_13000.
(8) Precorrin 6Y => Precorrin 8X. 2 S-Adenosyl-L-methionine + Precorrin 6Y <=> 2 S-Adenosyl-L-homocysteine + Precorrin 8X + CO2 (R05149, EC 2.1.1.132). Catalysed by precorrin-6B C5,15-methyltransferase / cobalt-precorrin-6B C5,C15-methyltransferase: cbiE (Dmats_12945).
(9) Precorrin 8X <=> Hydrogenobyrinate (R05177, EC 5.4.99.61). Catalysed by precorrin-8X/cobalt-precorrin-8 methylmutase: Dmats_13045.
(10) Hydrogenobyrinate => Hydrogenobyrinate a,c diamide. Hydrogenobyrinate + 2 L-Glutamine + 2 ATP + 2 H2O <=> Hydrogenobyrinate a,c diamide + 2 Orthophosphate + 2 L-Glutamate + 2 ADP (R05224, EC 6.3.5.9). Catalysed by cobyrinic acid a,c-diamide synthase: Dmats_12940.
(11) Hydrogenobyrinate a,c diamide => Cob(II)yrinate a,c diamide. Hydrogenobyrinate a,c diamide + Cobalt ion + ATP + H2O <=> Cob(II)yrinate a,c diamide + Orthophosphate + ADP + H+ (R05227, EC 6.6.1.2). Catalysed by cobaltochelatase CobN: cobN (Dmats_13055).

## Reaction sequence 13 (genes listed for only part of it)
(1) GTP => 2,5-Diamino-6-(5-phospho-D-ribosylamino)pyrimidin-4(3H)-one. GTP + 4 H2O <=> Formate + 2,5-Diamino-6-(5-phospho-D-ribosylamino)pyrimidin-4(3H)-one + 2 Orthophosphate (R00425, EC 3.5.4.25). Catalysed by GTP cyclohydrolase II: Dmats_36065; 3,4-dihydroxy 2-butanone 4-phosphate synthase / GTP cyclohydrolase II: Dmats_36670.
(2) 2,5-Diamino-6-(5-phospho-D-ribosylamino)pyrimidin-4(3H)-one => 5-Amino-6-(5'-phosphoribosylamino)uracil. 2,5-Diamino-6-(5-phospho-D-ribosylamino)pyrimidin-4(3H)-one + H2O <=> 5-Amino-6-(5'-phosphoribosylamino)uracil + Ammonia (R03459, EC 3.5.4.26). Catalysed by diaminohydroxyphosphoribosylaminopyrimidine deaminase / 5-amino-6-(5-phosphoribosylamino)uracil reductase: ribD (Dmats_36680).
(3) 5-Amino-6-(5'-phosphoribosylamino)uracil => 5-Amino-6-(5'-phospho-D-ribitylamino)uracil. 5-Amino-6-(5'-phospho-D-ribitylamino)uracil + NADP+ <=> 5-Amino-6-(5'-phosphoribosylamino)uracil + NADPH + H+ (R03458, EC 1.1.1.193). Catalysed by diaminohydroxyphosphoribosylaminopyrimidine deaminase / 5-amino-6-(5-phosphoribosylamino)uracil reductase: ribD.
(4) 5-Amino-6-(5'-phospho-D-ribitylamino)uracil => 5-Amino-6-(1-D-ribitylamino)uracil. Reaction R07280. No gene is listed for this step.
(5) New starting compound: D-Ribulose 5-phosphate => L-3,4-Dihydroxybutan-2-one 4-phosphate. D-Ribulose 5-phosphate <=> L-3,4-Dihydroxybutan-2-one 4-phosphate + Formate (R07281, EC 4.1.99.12). Catalysed by 3,4-dihydroxy 2-butanone 4-phosphate synthase / GTP cyclohydrolase II: Dmats_36670.
(6) 5-Amino-6-(1-D-ribitylamino)uracil + L-3,4-Dihydroxybutan-2-one 4-phosphate => 6,7-Dimethyl-8-(D-ribityl)lumazine. 5-Amino-6-(1-D-ribitylamino)uracil + L-3,4-Dihydroxybutan-2-one 4-phosphate <=> 6,7-Dimethyl-8-(D-ribityl)lumazine + 2 H2O + Orthophosphate (R04457, EC 2.5.1.78). Catalysed by 6,7-dimethyl-8-ribityllumazine synthase: Dmats_36665.
(7) 6,7-Dimethyl-8-(D-ribityl)lumazine => Riboflavin. 2 6,7-Dimethyl-8-(D-ribityl)lumazine <=> Riboflavin + 5-Amino-6-(1-D-ribitylamino)uracil (R00066, EC 2.5.1.9). Catalysed by riboflavin synthase: Dmats_36675.
(8) Riboflavin => FMN. ATP + Riboflavin <=> ADP + FMN (R00549, EC 2.7.1.26). Catalysed by riboflavin kinase / FMN adenylyltransferase: Dmats_08165.
(9) FMN => FAD. ATP + FMN <=> Diphosphate + FAD (R00161, EC 2.7.7.2). Catalysed by riboflavin kinase / FMN adenylyltransferase: Dmats_08165.

## Reaction sequence 14
(1) L-Glutamine => Carbamoyl phosphate. 2 ATP + L-Glutamine + HCO3- + H2O <=> 2 ADP + Orthophosphate + L-Glutamate + Carbamoyl phosphate (R00575, EC 6.3.5.5). Catalysed by carbamoyl-phosphate synthase large subunit: carB (Dmats_36765); carbamoyl-phosphate synthase small subunit: carA (Dmats_36770).
(2) Carbamoyl phosphate => N-Carbamoyl-L-aspartate. Carbamoyl phosphate + L-Aspartate <=> Orthophosphate + N-Carbamoyl-L-aspartate (R01397, EC 2.1.3.2). Catalysed by aspartate carbamoyltransferase catalytic subunit: Dmats_36780.
(3) N-Carbamoyl-L-aspartate => (S)-Dihydroorotate. (S)-Dihydroorotate + H2O <=> N-Carbamoyl-L-aspartate (R01993, EC 3.5.2.3). Catalysed by dihydroorotase: Dmats_36775.
(4) (S)-Dihydroorotate => Orotate. (S)-Dihydroorotate + Quinone <=> Orotate + Hydroquinone (R01868, EC 1.3.5.2). Catalysed by dihydroorotate dehydrogenase: Dmats_36760.
(5) Orotate + 5-Phospho-alpha-D-ribose 1-diphosphate => Orotidine 5'-phosphate. Orotidine 5'-phosphate + Diphosphate <=> Orotate + 5-Phospho-alpha-D-ribose 1-diphosphate (R01870, EC 2.4.2.10). Catalysed by orotate phosphoribosyltransferase: Dmats_47880.
(6) Orotidine 5'-phosphate => UMP. Orotidine 5'-phosphate <=> UMP + CO2 (R00965, EC 4.1.1.23). Catalysed by orotidine-5'-phosphate decarboxylase: pyrF (Dmats_36755).

## Reaction sequence 15 (genes listed for only part of it)
(1) Cob(II)yrinate a,c diamide => Adenosyl cobyrinate a,c diamide. 2 ATP + 2 Cob(II)yrinate a,c diamide + [Reduced NADPH---hemoprotein reductase] <=> 2 Triphosphate + 2 Adenosyl cobyrinate a,c diamide + [Oxidized NADPH---hemoprotein reductase] (R12184, EC 2.5.1.17). Catalysed by cob(I)alamin adenosyltransferase: Dmats_06910; cob(I)alamin adenosyltransferase: cobO (Dmats_12935).
(2) Adenosyl cobyrinate a,c diamide => Adenosyl cobyrinate hexaamide. Adenosyl cobyrinate a,c diamide + 4 L-Glutamine + 4 ATP + 4 H2O <=> Adenosyl cobyrinate hexaamide + 4 L-Glutamate + 4 Orthophosphate + 4 ADP (R05225, EC 6.3.5.10). Catalysed by adenosylcobyric acid synthase: Dmats_06350.
(3) Adenosyl cobyrinate hexaamide => Adenosyl cobinamide. ATP + Adenosyl cobyrinate hexaamide + (R)-1-Aminopropan-2-ol <=> ADP + Orthophosphate + Adenosyl cobinamide (R07302, EC 6.3.1.10). Catalysed by adenosylcobinamide-phosphate synthase: Dmats_06345.
(4) Adenosyl cobinamide => Adenosyl cobinamide phosphate. Reaction R05221 or R06558. No gene is listed for this step.
  Alternative to steps 3-4: Adenosyl cobyrinate hexaamide => Adenosyl cobinamide phosphate. Adenosyl cobyrinate hexaamide + D-1-Aminopropan-2-ol O-phosphate + ATP <=> Adenosyl cobinamide phosphate + ADP + Orthophosphate (R06529, EC 6.3.1.10). Catalysed by adenosylcobinamide-phosphate synthase: Dmats_06345.
(5) Adenosyl cobinamide phosphate => Adenosine-GDP-cobinamide. Reaction R05222. No gene is listed for this step.

Name of this pathway: Biosynthesis of cofactors - Dactylosporangium vinaceum NRRL B-16293
KEGG pathway dmat01240
Class: Pathway map
